One subsystem of ccme_p (ZOROLOLO/Chroococcidiopsis_GEM), a genome-scale metabolic model of an organism or community that the file does not name: 17 reactions and 1 gene.

reaction | equation | compartment | EC | gene rule | PMID
ATP:2'-deoxy-5-hydroxymethylcytidine-5'-diphosphate phosphotransferase | ATP + 2'-Deoxy-5-hydroxymethylcytidine-5'-diphosphate <-> ADP + 2'-Deoxy-5-hydroxymethylcytidine-5'-triphosphate | cytosol | 2.7.4.6 | NZ_CP083761_1_1300 | -
ATP:UDP phosphotransferase | ATP + UDP <-> ADP + UTP | cytosol | 2.7.4.6 | NZ_CP083761_1_1300 | -
ATP:GDP phosphotransferase | ATP + GDP <-> ADP + GTP | cytosol | 2.7.4.6 | NZ_CP083761_1_1300 | -
ATP:nucleoside-diphosphate phosphotransferase | ATP + NDP <-> ADP + NTP | cytosol | 2.7.4.6 | NZ_CP083761_1_1300 | -
ATP:CDP phosphotransferase | ATP + CDP <-> ADP + CTP | cytosol | 2.7.4.6 | NZ_CP083761_1_1300 | -
ATP:IDP phosphotransferase | ATP + IDP <-> ADP + ITP | cytosol | 2.7.4.6 | NZ_CP083761_1_1300 | -
ATP:dTDP phosphotransferase | ATP + dTDP <-> ADP + TTP | cytosol | 2.7.4.6 | NZ_CP083761_1_1300 | -
ATP:dIDP phosphotransferase | ATP + dIDP <-> ADP + dITP | cytosol | 2.7.4.6 | NZ_CP083761_1_1300 | -
ATP:dADP phosphotransferase | ATP + dADP <-> ADP + dATP | cytosol | 2.7.4.6 | NZ_CP083761_1_1300 | -
ATP:dGDP phosphotransferase | ATP + dGDP <-> ADP + dGTP | cytosol | 2.7.4.6 | NZ_CP083761_1_1300 | -
ATP:dCDP phosphotransferase | ATP + dCDP <-> ADP + dCTP | cytosol | 2.7.4.6 | NZ_CP083761_1_1300 | -
ATP:dUDP phosphotransferase | ATP + dUDP <-> ADP + dUTP | cytosol | 2.7.4.6 | NZ_CP083761_1_1300 | -
2'-Deoxyadenosine 5'-diphosphate:oxidized-thioredoxin 2'-oxidoreductase | ADP + trdrd -> H2O + dADP + trdox | cytosol | 1.17.4.1 | - | -
2'-Deoxyribonucleoside diphosphate:oxidized-thioredoxin 2'-oxidoreductase | H2O + trdox + 2'-Deoxyribonucleoside diphosphate <-> trdrd + Ribonucleoside diphosphate | cytosol | 1.17.4.1 | - | -
2'-Deoxyguanosine 5'-diphosphate:oxidized-thioredoxin 2'-oxidoreductase | GDP + trdrd -> H2O + dGDP + trdox | cytosol | 1.17.4.1 | - | -
2'-Deoxyuridine 5'-diphosphate:oxidized-thioredoxin 2'-oxidoreductase | UDP + trdrd -> H2O + dUDP + trdox | cytosol | 1.17.4.1 | - | -
2'-Deoxycytidine diphosphate:oxidized-thioredoxin 2'-oxidoreductase | CDP + trdrd -> H2O + dCDP + trdox | cytosol | 1.17.4.1 | - | -

Subsystem: guanosine deoxyribonucleotides de novo biosynthesis I